Path2Models BMID000000141984: Sphingolipid metabolism
Organism: Mycobacterium tuberculosis KZN 4207
1 reaction and 1 gene.
The model assigns no subsystems; reactions are grouped by the KEGG pathway of their KEGG reaction, so a group may be only a fragment of its pathway. Arrows are two-way because the pipeline did not curate directions.

- galactosylceramide sulfate + adenosine 3',5'-bisphosphate <=> 3'-phosphoadenosine-5'-phosphosulfate + D-galactosyl-N-acylsphingosine in the intracellular. 3'-Phosphoadenylylsulfate:galactosylceramide 3'-sulfotransferase (EC 2.8.2.11), encoded by MetaCyc_GH4Y_2652_MONOMER. KEGG R04017, R06279.